Dipeptidases in Saccharomyces cerevisiae S288C
Subsystem of Model Exported from COBRA Toolbox (hongzhonglu/yeast_GEM_multi_omics_analysis), a genome-scale metabolic model of Saccharomyces cerevisiae S288C. It holds 12 reactions and 3 genes.

reaction | equation | compartment | EC | gene rule | PMID
Methionine aminopeptidase 2 (MAP 2) (MetAP 2) (EC 3.4.11.18) (Peptidase M) | H2O + Met-Ala <=> L-methionine + L-alanine | cytoplasm | - | MAP2 [YBL091C] or MAP1 [YLR244C] | -
Vacuolar aminopeptidase 1 (EC 3.4.11.22) (Aminopeptidase yscI) (Leucine aminopeptidase IV) (LAPIV) (Lysosomal aminopeptidase III) (Polypeptidase) (Vacuolar aminopeptidase I) | H2O + Ala-Gly <=> L-alanine + L-glycine | cytoplasm | - | APE1 [YKL103C] | -
Vacuolar aminopeptidase 1 (EC 3.4.11.22) (Aminopeptidase yscI) (Leucine aminopeptidase IV) (LAPIV) (Lysosomal aminopeptidase III) (Polypeptidase) (Vacuolar aminopeptidase I) | H2O + Ala-Leu <=> L-leucine + L-alanine | cytoplasm | - | APE1 [YKL103C] | -
dipeptidase | H2O + Gly-Met => L-methionine + L-glycine | cytoplasm | - | - | -
dipeptidase | H2O + Ala-Asp => L-aspartate + L-alanine | cytoplasm | - | - | -
L-alanyl-gamma-L-glutamate peptidase | H2O + Ala-Glu => L-glutamate + L-alanine | cytoplasm | - | - | -
cytosol nonspecific dipeptidase | H2O + Ala-Gln => L-glutamine + L-alanine | cytoplasm | - | - | -
Cytosol non-specific dipeptidase | H2O + Ala-His => L-histidine + L-alanine | cytoplasm | - | - | -
Cytosol non-specific dipeptidase | H2O + Ala-Thr => L-alanine + L-threonine | cytoplasm | - | - | -
Cytosol non-specific dipeptidase | H2O + Gly-Asn => L-asparagine + L-glycine | cytoplasm | - | - | -
Cytosol non-specific dipeptidase | H2O + Gly-Gln => L-glutamine + L-glycine | cytoplasm | - | - | -
cytosol nonspecific dipeptidase | H2O + Gly-Glu => L-glutamate + L-glycine | cytoplasm | - | - | -